# Nucleotide excision repair - Blochmannia endosymbiont of Camponotus (Colobopsis) obliquus 757
KEGG pathway ben03420
Organism: Blochmannia endosymbiont of Camponotus (Colobopsis) obliquus 757 (Prokaryotes > Bacteria > Enterobacteria > Blochmanniella)
Projected from a reference pathway through KEGG orthologs, so not all of it need apply to this organism.
Class: Genetic Information Processing > Replication and repair

Genes
  polA (BOBLI757_631): DNA polymerase I [K02335; EC 2.7.7.7]
  ligA (BOBLI757_511): DNA ligase [K01972; EC 6.5.1.2]
